Glycerophospholipid metabolism in Fusobacterium varium
Subsystem of 856.21 (emmamglass/PATHGENN), a genome-scale metabolic model of Fusobacterium varium. It holds 21 reactions and 24 genes.
The model file names no subsystems; reactions are grouped by the subsystem or pathway that their identifiers have in BiGG, VMH, KEGG or MetaCyc, so a group may be only a fragment of its pathway.
Identifiers like aym:YM304_37040 are KEGG genes, often of other species, which seem to stand in for this genome's matching genes.

reaction | equation | compartment | EC | gene rule | PMID
rxn02450_c: L-2-Lysophosphatidylethanolamine aldehydohydrolase | L-1-Lysophosphatidylethanolamine + H2O ⇌ Carboxylic acid + Glycerophosphoethanolamine + H+ | cytosol | 3.1.1.5 | aym:YM304_37040 or dal:Dalk_2094 | -
rxn06375_c: 1-Acyl-sn-glycero-3-phosphoethanolamine aldehydohydrolase | L-2-Lysophosphatidylethanolamine + H2O ⇌ Carboxylic acid + H+ + Glycerophosphoethanolamine | cytosol | 3.1.1.5 | aym:YM304_37040 or dal:Dalk_2094 | -
rxn15666_c: 2-Lysophosphatidylcholine Acylhydrolase | 2-Lysolecithin + H2O ⇌ Carboxylic acid + H+ + Glycerophosphocholine | cytosol | 3.1.1.5 | aym:YM304_37040 or dal:Dalk_2094 | -
rxn15365_c: 2-Acyl-sn-glycero-3-phosphocholine acylhydrolase | 3-Lysolecithin + H2O ⇌ Glycerophosphocholine + Fatty acid + H+ | cytosol | 3.1.1.5 | aym:YM304_37040 or dal:Dalk_2094 | -
rxn33398_c: Sn-Glycero-3-Phosphocholine Glycerophosphohydrolase | H2O + Glycerophosphocholine → Choline + H+ + Glycerol-3-phosphate | cytosol | 3.1.4.2, 3.1.4.46 | ful:C4N20_03685 | -
rxn28327_c: RXN-6841 | FAD + Glycerol-3-phosphate ⇌ Glycerone-phosphate + FADH2 | cytosol | 1.1.5.3, 1.1.99.5 | fva:FV113G1_13950 | -
rxn37873_c: 1.1.1.8-RXN | NAD + Glycerol-3-phosphate ⇌ NADH + H+ + Glycerone-phosphate | cytosol | 1.1.1.8, 1.1.1.94 | ful:C4N20_10090 or fva:FV113G1_27200 | -
rxn31786_c: Glycerol-3-Phosphate Dehydrogenase (Nad(P)+)-(Nadp) | NADP + Glycerol-3-phosphate ⇌ NADPH + H+ + Glycerone-phosphate | cytosol | 1.1.1.94 | ful:C4N20_10090 or fva:FV113G1_27200 | -
rxn06045_c: CDPdiacylglycerol:sn-glycerol-3-phosphate 3-phosphatidyltransferase | CDP-diacylglycerol + Glycerol-3-phosphate ⇌ CMP + Phosphatidylglycerophosphate + H+ | cytosol | 2.7.8.5 | ful:C4N20_01695 | -
rxn06080_c: Phosphatidylglycerophosphate phosphohydrolase | H2O + Phosphatidylglycerophosphate ⇌ Phosphatidylglycerol + Phosphate | cytosol | 3.1.3.27 | ful:C4N20_03810 | -
rxn07267_c: cardiolipin synthase | 2 Phosphatidylglycerol ⇌ Cardiolipin + Glycerol | cytosol | 2.7.8.- | anr:Ana3638_18280 or fva:FV113G1_17520 | -
rxn00621_c: CTP:sn-glycerol-3-phosphate cytidylyltransferase | CTP + Glycerol-3-phosphate ⇌ CDPglycerol + PPi | cytosol | 2.7.7.39 | pro:HMPREF0669_00257 | -
rxn05963_c: Phosphatidylcholine phosphatidohydrolase | H2O + Lecithin ⇌ H+ + Choline + 1,2-diacyl-sn-glycerol 3-phosphate | cytosol | 3.1.4.4 | hte:Hydth_1805 | -
rxn06043_c: CTP:phosphatidate cytidyltransferase | CTP + 1,2-diacyl-sn-glycerol 3-phosphate ⇌ PPi + CDP-diacylglycerol | cytosol | 2.7.7.41 | fva:FV113G1_34230 | -
rxn06086_c: Phosphatidylethanolamine phosphatidohydrolase | H2O + Phosphatidylethanolamine ⇌ H+ + Aminoethanol + 1,2-diacyl-sn-glycerol 3-phosphate | cytosol | 3.1.4.4 | hte:Hydth_1805 | -
rxn00539_c: Ethanolamine Ammonia-Lyase (Acetaldehyde-Forming) | Aminoethanol → NH3 + Acetaldehyde | cytosol | 4.3.1.7 | fva:FV113G1_32270 or fva:FV113G1_32260 or fva:FV113G1_32280 | -
rxn29959_c: Glycerophosphodiester phosphodiesterase (Glycerophosphoethanolamine) | H2O + Glycerophosphoethanolamine → H+ + Glycerol-3-phosphate + Aminoethanol | cytosol | 3.1.4.2, 3.1.4.46 | ful:C4N20_03685 | -
rxn06090_c: Phsophatidyl-L-serine carboxy-lyase | ps_BS + H+ ⇌ Phosphatidylethanolamine + CO2 | cytosol | 4.1.1.65 | lis:LIL_11488 or lst:LSS_02669 or lbj:LBJ_1632 or laj:A0128_11655 or lbl:LBL_1850 or fva:FV113G1_26420 or lmay:DPV73_12325 | -
rxn06091_c: S-Adenosyl-L-methionine:phosphatidylethanolamine N-methyltransferase | S-Adenosyl-L-methionine + Phosphatidylethanolamine ⇌ Phosphatidyl-N-methylethanolamine + S-Adenosyl-homocysteine + H+ | cytosol | 2.1.1.17 | pgq:FK545_20935 | -
rxn32753_c: S-Adenosyl-L-Methionine:Phosphatidyl-N-Dimethylethanolamine N-Methyltransferase | Phosphatidyl-N-dimethylethanolamine + S-Adenosyl-L-methionine ⇌ Lecithin + S-Adenosyl-homocysteine + H+ | cytosol | 2.1.1.71 | pgq:FK545_20935 | -
rxn33063_c: Phosphatidyl-N-Methylethanolamine N-Methyltransferase | S-Adenosyl-L-methionine + Phosphatidyl-N-methylethanolamine ⇌ S-Adenosyl-homocysteine + H+ + Phosphatidyl-N-dimethylethanolamine | cytosol | 2.1.1.71 | pgq:FK545_20935 | -

Genes: fva:FV113G1_13950, aym:YM304_37040, dal:Dalk_2094, ful:C4N20_01695, pro:HMPREF0669_00257, ful:C4N20_03810, lis:LIL_11488, lst:LSS_02669, lbj:LBJ_1632, laj:A0128_11655, lbl:LBL_1850, fva:FV113G1_26420, lmay:DPV73_12325, fva:FV113G1_34230, ful:C4N20_10090, fva:FV113G1_27200, pgq:FK545_20935, fva:FV113G1_32270, fva:FV113G1_32260, fva:FV113G1_32280, anr:Ana3638_18280, fva:FV113G1_17520, ful:C4N20_03685, hte:Hydth_1805